iCTH665 (maranasgroup/iCTH669), a genome-scale metabolic model of an organism or community that the file does not name: subsystems with one or two reactions
The model file names no subsystems; reactions are grouped by the subsystem or pathway that their identifiers have in BiGG, VMH, KEGG or MetaCyc, so a group may be only a fragment of its pathway.

Anaplerotic Reactions
1. Inorganic diphosphatase, proton transporting (PPA), EC 3.6.1.1
   2 H plus e [extracellular space] + 2 Phosphate_c [cytosol] => H2O_c [cytosol] + H plus c [cytosol] + PPi_c [cytosol]
   Genes: GenBank_Inorganic_diphosphatase_Clo1313_0823
2. Malic enzyme (NADP) (ME2), EC 1.1.1.38, 1.1.1.39
   L Malate c + NADP_c <=> CO2_c + NADPH_c + Pyruvate_c  (cytosol)
   Genes: GenBank_malic_protein_NAD__binding_protein_Clo1313_1879

Glycolysis / Gluconeogenesis;Alanine and aspartate metabolism
1. Pyruvate dehydrogenase (acetyl-transferring) (PDHam1hi), EC 1.2.4.1, 2.2.1.6, 4.1.1.1
   H plus c + Pyruvate_c + TPP_c => 2 Hydroxyethyl ThPP c + CO2_c  (cytosol)
   Genes: GenBank_acetolactate_synthase,_large_subunit,_biosynthetic_type_Clo1313_0099 or GenBank_acetolactate_synthase,_small_subunit_Clo1313_0100 or GenBank_acetolactate_synthase,_large_subunit,_biosynthetic_type_Clo1313_0305

Aminosugars metabolism
1. Beta-N-acetylhexosaminidase, cytosol (AHEXASE3), EC 3.2.1.52
   Chitobiose_c + H2O_c => 2 N Acetyl D glucosamine c  (cytosol)
   Genes: GenBank_glycoside_hydrolase_family_3_domain_protein_Clo1313_1904

UREA CYCLE
1. Urease (UREA), EC 3.5.1.5
   H2O_c + 2 H plus c + Urea_c => CO2_c + 2 NH3_c  (cytosol)
   Genes: GenBank_urease,_alpha_subunit_Clo1313_2490 and GenBank_urease,_beta_subunit_Clo1313_2491 and GenBank_urease,_gamma_subunit_Clo1313_2492

Nitrite metabolism
1. Hydroxylamine reductase (HAMR), EC 1.7.1.10, 1.7.99.1
   H2O_c + NAD_c + NH3_c <=> 2 H plus c + Hydroxylamine_c + NADH_c  (cytosol)
   Genes: GenBank_hybrid_cluster_protein_Clo1313_2198

Alanine, aspartate and glutamate metabolism
1. Alanine glyoxylate aminotransferase (AGT), EC 2.6.1.44
   L Alanine c + Glyoxalate_c <=> Glycine_c + Pyruvate_c  (cytosol)
   Genes: GenBank_Alanine____glyoxylate_transaminase_Clo1313_1964

Nucleotides
1. Sulfate adenylyltransferase (SADT), EC 2.7.7.4
   ATP_c + H plus c + Sulfate_c => APS_c + PPi_c  (cytosol)
   Genes: GenBank_sulfate_adenylyltransferase,_large_subunit_Clo1313_0120 or GenBank_phosphoadenosine_phosphosulfate_reductase_Clo1313_0119
2. Nucleoside-diphosphate kinase (ATP:dIDP) (NDPK10), EC 2.7.4.6
   ATP_c + dIDP_c => ADP_c + dITP_c  (cytosol)
   Genes: GenBank_Nucleoside__diphosphate_kinase_Clo1313_1508

Nucleotide Metabolism
1. CTP synthase  NH3 (CTPS1), EC 6.3.4.2
   ATP_c + NH3_c + UTP_c => ADP_c + CTP_c + 2 H plus c + Phosphate_c  (cytosol)
   Genes: GenBank_CTP_synthase_Clo1313_2597

Glyoxylate Metabolism
1. Glycolate dehydrogenase (NAD) (GLYCLTDx), EC 1.1.1.26, 1.1.1.29
   Glycolate_c + NAD_c <=> Glyoxalate_c + H plus c + NADH_c  (cytosol)
   Genes: GenBank_D__isomer_specific_2__hydroxyacid_dehydrogenase_NAD__binding_protein_Clo1313_1953

superpathway of L-methionine biosynthesis (by sulfhydrylation)
1. hydrogen-sulfide:NADP+ oxidoreductase (HSOR), EC 1.8.1.2
   3 H plus c + 3 NADPH_c + Sulfite_c => 3 H2O_c + H2S_c + 3 NADP_c  (cytosol)

Sulfur metabolism
1. Sulfite reductase (ferredoxin) (SULR_ferr), EC 1.8.7.1
   6 Reducedferredoxin_c + 6 H plus c + Sulfite_c => 6 Oxidizedferredoxin_c + 3 H2O_c + H2S_c  (cytosol)
   Genes: GenBank_nitrite_and_sulphite_reductase_4Fe__4S_region_Clo1313_0124 or GenBank_SirA__like_domain__containing_protein_Clo1313_0125

Cellulose Metabolism
1. Cellobiose phosphorylase (CEPA), EC 2.4.1.20
   CELB_c + Phosphate_c => Glucose 1 phosphate c + D Glucose c  (cytosol)
   Genes: GenBank_glycosyltransferase_36_Clo1313_1954

Methionine and cysteine metabolism
1. O-Succinyl-L-homoserine succinate-lyase (deaminating;2-oxobutanoate-forming) (SHSL4), EC 2.5.1.48
   H2O_c + O Succinyl L homoserine c => 2 Oxobutyrate c + H plus c + NH3_c + Succinate_c  (cytosol)
   Genes: GenBank_Cys/Met_metabolism_pyridoxal__phosphate__dependent_protein_Clo1313_0388

N-Glycan biosynthesis
1. Dolichyl-phosphate beta-D-mannosyltransferase (DOLPMT), EC 2.4.1.83
   Dolichyl phosphate c + GDP mannose c => Dolichyl phosphate D mannose c + GDP_c  (cytosol)
   Genes: GenBank_glycosyl_transferase_family_2_Clo1313_0645 or GenBank_glycosyl_transferase_family_2_Clo1313_0648 or GenBank_glycosyl_transferase_family_2_Clo1313_0650

Methylglyoxal Metabolism
1. Methylglyoxal synthase (MGSA), EC 4.2.3.3
   Glycerone phosphate c => 2 Oxopropanal c + Phosphate_c  (cytosol)
   Genes: GenBank_methylglyoxal_synthase_Clo1313_2136

Zeatin biosynthesis
1. delta2-isopentenyl-diphosphate:tRNA isopentenyltransferase (IPDPTA), EC 2.5.1.75
   DMAPP_c + tRNA_c <=> 6ipadtrna + PPi_c  (cytosol)
   Genes: GenBank_tRNA_delta2__isopentenylpyrophosphate_transferase_Clo1313_1447

Fatty acid activation
1. Fatty acid  CoA ligase  hexadecanoate (FACOAL160), EC 6.2.1.3
   ATP_c + CoA_c + Palmitate_c => AMP_c + Palmitoyl CoA c + PPi_c  (cytosol)
   Genes: GenBank_AMP__dependent_synthetase_and_ligase_Clo1313_1024

Pentose and glucuronate interconversions
1. 2-Dehydro-3-deoxy-D-gluconate:NAD+ 5-oxidoreductase (2D3DGLNR), EC 1.1.1.125, 1.1.1.127
   2 keto 3 deoxygluconate c + NAD_c <=> 2 5 Diketo 3 deoxy D gluconate c + H plus c + NADH_c  (cytosol)
   Genes: GenBank_short__chain_dehydrogenase/reductase_SDR_Clo1313_0815
2. Xylitol dehydrogenase  D xyulose forming (XYLTD_D), EC 1.1.1.9, 1.1.1.14
   H plus c + NADH_c + D Lyxulose c => NAD_c + Xylitol_c  (cytosol)
   Genes: GenBank_Alcohol_dehydrogenase_GroES_domain_protein_Clo1313_0076

Glycine, serine and threonine metabolism;Lysine biosynthesis
1. Homoserine dehydrogenase (HSDH), EC 1.1.1.3
   L Aspartate4 semialdehyde c + H plus c + NADPH_c => L Homoserine c + NADP_c  (cytosol)
   Genes: GenBank_homoserine_dehydrogenase_Clo1313_1938 or GenBank_homoserine_dehydrogenase_Clo1313_0872

Murein Biosynthesis
1. N-Acetylneuraminate pyruvate-lyase (ACNPLYS), EC 2.5.1.56
   N Acetyl D mannosamine c + H2O_c + Phosphoenolpyruvate_c => Neu5Ac_c + Phosphate_c  (cytosol)
   Genes: GenBank_pseudaminic_acid_synthase_Clo1313_2902 or GenBank_N__acetylneuraminate_synthase_Clo1313_0230

Pyrimidine Biosynthesis
1. Dihydoorotic acid dehydrogenase (DHORD_NAD), EC 1.3.98.1
   S Dihydroorotate c + NAD_c => H plus c + NADH_c + Orotate_c  (cytosol)
   Genes: GenBank_dihydroorotate_dehydrogenase_family_protein_Clo1313_1270 or GenBank_Dihydroorotate_dehydrogenase,_electron_transfer_subunit,_iron__sulfur_cluster_binding_domain_Clo1313_1269

Glyoxylate and dicarboxylate metabolism
1. (R)-3-Hydroxybutanoyl-CoA:NADP+ oxidoreductase (HBCO), EC 1.1.1.36
   3 Hydroxybutanoyl CoA c + NADP_c <=> Acetoacetyl CoA c + 2 H plus c + NADPH_c  (cytosol)
   Genes: GenBank_3__oxoacyl__acyl__carrier__protein_reductase_Clo1313_1283

Urea cycle and metabolism of amino groups
1. Alpha-Aminobutyryl histidine hydrolase (AABHH), EC 3.4.13.3
   GABA_c + L Histidine c => H2O_c + Homocarnosine_c  (cytosol)
   Genes: GenBank_aminoacyl__histidine_dipeptidase_Clo1313_0700

Energy Metabolism
1. Rubredoxin oxidoreductase (RDXR), EC 1.18.1.1, 1.18.1.3, 1.18.1.4
   H plus c + NAD_c + 2 Rubredoxin reduced <=> NADH_c + 2 Rubredoxin oxidized  (cytosol)
   Genes: GenBank_FAD__dependent_pyridine_nucleotide__disulfide_oxidoreductase_Clo1313_2033
2. Ferredoxin:nadp reductase (NFN) (FRNDPR2r), EC 1.18.1.-
   2 Reducedferredoxin_c + H plus c + NADH_c + 2 NADP_c <=> 2 Oxidizedferredoxin_c + NAD_c + 2 NADPH_c  (cytosol)
   Genes: GenBank_oxidoreductase_FAD/NADP__binding_domain_protein_Clo1313_1848

Oxidative Phosphorylation
1. Thioredoxin reductase (NADPH) (TRDR), EC 1.8.1.9
   H plus c + NADPH_c + Oxidized thioredoxin => NADP_c + Reduced thioredoxin  (cytosol)
   Genes: GenBank_FAD__dependent_pyridine_nucleotide__disulfide_oxidoreductase_Clo1313_2617 or GenBank_FAD__dependent_pyridine_nucleotide__disulfide_oxidoreductase_Clo1313_2618

Cholesterol metabolism
1. Farnesyltranstransferase (FRTT), EC 2.5.1.29
   Farnesyldiphosphate_c + Isopentenyl diphosphate c <=> Geranylgeranyl diphosphate c + 2 H plus c + PPi_c  (cytosol)
   Genes: GenBank_Polyprenyl_synthetase_Clo1313_1390

L-lysine biosynthesis I
1. L-Aspartate-4-semialdehyde hydro-lyase (adding pyruvate and cyclizing) (ASAHL), EC 4.2.1.52, 4.3.3.7
   L Aspartate4 semialdehyde c + Pyruvate_c => Dihydrodipicolinate_c + 2 H2O_c + H plus c  (cytosol)
   Genes: GenBank_dihydrodipicolinate_synthase_Clo1313_1254

Tryptophan metabolism
1. Aldehyde dehydrogenase  indole 3 acetaldehyde  NAD (ALDD20x), EC 1.2.1.3
   H2O_c + Indoleacetaldehyde_c + NAD_c <=> 2 H plus c + Indoleacetate_c + NADH_c  (cytosol)
   Genes: GenBank_Aldehyde_Dehydrogenase_Clo1313_2911
2. 5-Hydroxyindoleacetaldehyde:NAD+ oxidoreductase (HIALOR), EC 1.2.1.3
   5 Hydroxyindoleacetaldehyde c + H2O_c + NAD_c <=> 5 Hydroxyindoleacetate c + 2 H plus c + NADH_c  (cytosol)
   Genes: GenBank_Aldehyde_Dehydrogenase_Clo1313_2911

Urea cycle/amino group metabolism
1. Spermine synthase (SPRMS), EC 2.5.1.16, 2.5.1.22
   S Adenosylmethioninamine c + Spermidine_c <=> 5 Methylthioadenosine c + H plus c + Spermine_c  (cytosol)
   Genes: GenBank_spermidine_synthase_Clo1313_1530

Carbohydrate Metabolism
1. Acetolactate decarboxylase (ACLDC), EC 4.1.1.5
   ALCTT_c + H plus c => CO2_c + ACTN  (cytosol)

Cofactor and Prosthetic Group Biosynthesis, Pantothenate and CoA Biosynthesis
1. ATP:pantetheine-4'-phosphate adenylyltransferase (APPAT), EC 2.7.7.3
   ATP_c + H plus c + Phosphopantetheine_c => Dephospho CoA c + PPi_c  (cytosol)
   Genes: GenBank_pantetheine__phosphate_adenylyltransferase_Clo1313_0982

Penicillin and cephalosporin biosynthesis
1. Cephalosporin-C acetylhdrolase (CPHL), EC 3.1.1.41
   Cephalosporin C + H2O_c => Acetate_c + Deacetylcephalosporin C + H plus c  (cytosol)
   Genes: GenBank_Cephalosporin__C_deacetylase_Clo1313_0613

Porphyrin and chlorophyll metabolism
1. Uroporphyrinogen III synthase (UPP3S_1), EC 4.2.1.75
   Hydroxymethylbilane_c => H2O_c + UroporphyrinogenIII_c  (cytosol)
   Genes: GenBank_uroporphyrin__III_C__methyltransferase_Clo1313_0111
2. Cob(I)yrinic acid a,c-diamide adenosyltransferase (CYRDAAT), EC 2.5.1.17
   ATP_c + CobIyrinate diamide c + 2 H plus c => Adenosyl cobyrinate diamide c + Triphosphate_c  (cytosol)
   Genes: GenBank_ATP:corrinoid_adenosyltransferase_BtuR/CobO/CobP_Clo1313_1251

Energy Production and Conversion
1. Phosphofructokinase (tagatose, CTP) (PFK_4), EC 2.7.1.11
   CTP_c + D Tagatose 6 phosphate c => CDP_c + H plus c + D Tagatose 1 6 biphosphate c  (cytosol)
   Genes: GenBank_6__phosphofructokinase_Clo1313_0997 or GenBank_phosphofructokinase_Clo1313_1876

Lysine degradation
1. 4-Trimethylammoniobutanal:NAD+ 1-oxidoreductase (TBALOR), EC 1.2.1.3, 1.2.1.47
   4 Trimethylammoniobutanal c + H2O_c + NAD_c => gamma butyrobetaine c + 2 H plus c + NADH_c  (cytosol)
   Genes: GenBank_Aldehyde_Dehydrogenase_Clo1313_2911

Sphingolipid metabolism
1. beta-D-Galactosyl-1,4-beta-D-glucosylceramide galactohydrolase (BGGHL), EC 3.2.1.23
   LacCer + H2O_c <=> Glucocerebroside + Galactose_c  (cytosol)
   Genes: GenBank_glycoside_hydrolase_family_2_sugar_binding_protein_Clo1313_2861

Purine metabolism (De novo)
1. Phosphoribosylamine---glycine ligase (PPRGL), EC 6.3.4.13
   ATP_c + Glycine_c + 5 Phosphoribosylamine c => ADP_c + GAR_c + H plus c + Phosphate_c  (cytosol)
   Genes: GenBank_phosphoribosylamine/glycine_ligase_Clo1313_1013

CoA Biosynthesis
1. 4'-Phosphopantothenate:L-cysteine ligase (PPNCL3), EC 6.3.2.5
   4 phosphopantothenate c + ATP_c + L Cysteine c => R 4 Phosphopantothenoyl L cysteine c + AMP_c + H plus c + PPi_c  (cytosol)
   Genes: GenBank_phosphopantothenoylcysteine_decarboxylase/phosphopantothenate/cysteine_ligase_Clo1313_0943

Tetrahydrobiopterin
1. 6-pyruvoyltetrahydropterin synthase (PTHPS), EC 4.2.3.12
   7 8 Dihydroneopterin 3 triphosphate c => 6 Pyruvoyltetrahydropterin c + Triphosphate_c  (cytosol)
   Genes: GenBank_6__pyruvoyl_tetrahydropterin_synthase_and_hypothetical_protein_Clo1313_0657

gallate degradation II
1. [unnamed] (R04399), EC 4.2.1.-
   4-Carboxy-4-hydroxy-2-oxoadipate <=> 4-Carboxy-2-hydroxy-cis,cis-muconate + H2O_c  (cytosol)
   Genes: GenBank_polysaccharide_biosynthesis_protein_CapD_Clo1313_2997 or GenBank_polysaccharide_biosynthesis_protein_CapD_Clo1313_0239 or GenBank_polysaccharide_biosynthesis_protein_CapD_Clo1313_2905

Riboflavin metabolism
1. 6,7-Dimethyl-8-(1-D-ribityl)lumazine:6,7-dimethyl-8-(1-D-ribityl) lumazine 2,3-butanediyltransferase (DLDLBT), EC 2.5.1.78
   4 1 D Ribitylamino 5 aminouracil c + 3 4 dihydroxy 2 butanone4 phosphate c => 6 7 Dimethyl 8 1 D ribityllumazine c + 2 H2O_c + Phosphate_c  (cytosol)
   Genes: GenBank_6,7__dimethyl__8__ribityllumazine_synthase_Clo1313_2124
2. FAD diphosphatase (FADDP), EC 3.6.1.18, 3.6.1.9
   FAD_c + H2O_c => AMP_c + FMN_c + 2 H plus c  (cytosol)
   Genes: GenBank_MazG_family_protein_Clo1313_0245

lactose degradation II
1. 3-Ketolactose galactohydrolase (KLCGH), EC 3.2.1.23
   3-Ketolactose + H2O_c <=> 3-Keto-beta-D-galactose + D Glucose c  (cytosol)
   Genes: GenBank_glycoside_hydrolase_family_2_sugar_binding_protein_Clo1313_2861

Tyrosine metabolism
1. 3,4-Dihydroxyphenylethyleneglycol NAD+ oxidoreductase (34DHOXPEGOX), EC 1.1.1.1
   3 4 Dihydroxyphenylethyleneglycol c + NAD_c <=> 3 4 Dihydroxymandelaldehyde c + H plus c + NADH_c  (cytosol)
   Genes: GenBank_iron__containing_alcohol_dehydrogenase_Clo1313_1798

Cyanoamino acid metabolism
1. Cyanoglycoside glucohydrolase (CGGH), EC 3.2.1.21
   Cyanoglycoside + H2O_c => Cyanohydrin + D Glucose c  (cytosol)
   Genes: GenBank_glycoside_hydrolase_family_3_domain_protein_Clo1313_1002 or GenBank_glycoside_hydrolase_family_2_sugar_binding_protein_Clo1313_2861 or GenBank_Beta__glucosidase_Clo1313_0820

Stilbene, coumarine and lignin biosynthesis
1. Beta-D-Glucosyl-2-coumarinate glucohydrolase (BDG2HCGHD), EC 3.2.1.21
   beta D Glucosyl 2 coumarinate c + H2O_c <=> 2 Coumarinate c + D Glucose c  (cytosol)
   Genes: GenBank_glycoside_hydrolase_family_3_domain_protein_Clo1313_1002 or GenBank_glycoside_hydrolase_family_2_sugar_binding_protein_Clo1313_2861 or GenBank_Beta__glucosidase_Clo1313_0820

Benzoate degradation
1. R05078 (PP2MO), EC 4.2.1.-
   Parapyruvate <=> 4-Methylene-2-oxoglutarate + H2O_c  (cytosol)
   Genes: GenBank_polysaccharide_biosynthesis_protein_CapD_Clo1313_2997 or GenBank_polysaccharide_biosynthesis_protein_CapD_Clo1313_0239 or GenBank_polysaccharide_biosynthesis_protein_CapD_Clo1313_2905
2. Enoyl CoA hydratase bacterial (ECOAH2c2), EC 4.2.1.-
   6-Carboxyhex-2-enoyl-CoA + H2O_c <=> 3 Hydroxypimelyl CoA c  (cytosol)
   Genes: GenBank_polysaccharide_biosynthesis_protein_CapD_Clo1313_2997 or GenBank_polysaccharide_biosynthesis_protein_CapD_Clo1313_0239 or GenBank_polysaccharide_biosynthesis_protein_CapD_Clo1313_2905

Respiration
1. reduced ferredoxin:dinitrogen oxidoreductase (ATP-hydrolysing) (NO2OR), EC 1.18.6.1
   16 ATP_c + 8 Reducedferredoxin_c + 16 H2O_c + N2_c => 16 ADP_c + 8 Oxidizedferredoxin_c + hydrogen gas + 6 H plus c + 2 NH3_c + 16 Phosphate_c  (cytosol)
   Genes: GenBank_oxidoreductase/nitrogenase_component_1_Clo1313_2331 or GenBank_oxidoreductase/nitrogenase_component_1_Clo1313_2332

Aminobenzoate degradation
1. 4-sulfomuconolactone sulfohydrolase (SMLSHL), EC 3.1.1.-, 3.1.1.92
   4-Sulfolactone + H2O_c <=> Maleylacetate + H plus c + Sulfite_c  (cytosol)
   Genes: GenBank_esterase/lipase_Clo1313_1073
2. cyclopropanecarboxylate:CoA ligase (CPCOAL), EC 6.2.1.-
   ATP_c + CoA_c + Cyclopropanecarboxylate_c => ADP_c + Cyclopropanecarboxyl CoA c + Phosphate_c  (cytosol)
   Genes: GenBank_AMP__dependent_synthetase_and_ligase_Clo1313_2099 or GenBank_AMP__dependent_synthetase_and_ligase_Clo1313_1994 or GenBank_AMP__dependent_synthetase_and_ligase_Clo1313_0677 or GenBank_amino_acid_adenylation_domain_protein_Clo1313_2577

Cofactor biosynthesis: Vitamin B6
1. 4-hydroxythreonine-4-phosphate dehydrogenase (HTHRPDH), EC 1.1.1.262
   NAD_c + 4 Phosphonooxy threonine c <=> 2 Amino 3 oxo 4 phosphonooxybutyrate c + H plus c + NADH_c  (cytosol)
   Genes: GenBank_4__hydroxythreonine__4__phosphate_dehydrogenase_Clo1313_1289

Vitamins and Cofactor Biosynthesis
1. Adenosylcobinamide-phosphate synthase (ADCPS1), EC 6.3.1.10
   Adenosylcobyric acid c + 1 Aminopropan 2 ol c + ATP_c => Adenosyl cobinamide c + ADP_c + H plus c + Phosphate_c  (cytosol)
   Genes: GenBank_cobalamin_biosynthesis_protein_CobD_Clo1313_0701
2. Adenosylcobinamide-phosphate synthase (ADCPS2), EC 6.3.1.10
   Adenosylcobyric acid c + R 1 Aminopropan 2 yl phosphate c + ATP_c + 2 H plus c => Adenosyl cobinamide phosphate c + ADP_c + Phosphate_c  (cytosol)
   Genes: GenBank_cobalamin_biosynthesis_protein_CobD_Clo1313_0701

Vitamin B12 metabolism
1. adenosylcobinamide kinase (ADOCBIK2), EC 2.7.1.156
   Adenosyl cobinamide c + GTP_c + 2 H plus c => Adenosyl cobinamide phosphate c + GDP_c  (cytosol)
   Genes: GenBank_Adenosylcobinamide__phosphate_guanylyltransferase_Clo1313_0702

Phenylpropanoid biosynthesis
1. S-adenosyl-L-methionine:caffeoyl-CoA 3-O-methyltransferase (SALMCCOAMT), EC 2.1.1.104
   5 Hydroxyferuloyl CoA c + S Adenosyl L methionine c <=> S Adenosyl homocysteine c + H plus c + Sinapoyl CoA c  (cytosol)
   Genes: GenBank_O__methyltransferase_family_3_Clo1313_1206

Tropane, piperidine and pyridine alkaloid biosynthesis
1. Ecgonine methyl esterase (EGMEST), EC 3.1.1.-
   Methyl ecgonine c + H2O_c => Ecgonine_c + Methanol_c  (cytosol)
   Genes: GenBank_esterase/lipase_Clo1313_1073
2. Pseudoecgonyl-CoA synthase (PECGONCOAT), EC 6.2.1.-
   ATP_c + CoA_c + Pseudoecgonine_c => AMP_c + cpd09201_c + PPi_c  (cytosol)
   Genes: GenBank_AMP__dependent_synthetase_and_ligase_Clo1313_2099 or GenBank_AMP__dependent_synthetase_and_ligase_Clo1313_1994 or GenBank_AMP__dependent_synthetase_and_ligase_Clo1313_0677 or GenBank_amino_acid_adenylation_domain_protein_Clo1313_2577

Bisphenol degradation
1. 1,2-bis(4-hydroxyphenyl)-2-proponol reductase (BHPR), EC 4.2.1.-
   1,2-Bis(4-hydroxyphenyl)-2-propanol <=> 4,4'-Dihydroxy-alpha-methylstilbene + H2O_c  (cytosol)
   Genes: GenBank_polysaccharide_biosynthesis_protein_CapD_Clo1313_2997 or GenBank_polysaccharide_biosynthesis_protein_CapD_Clo1313_0239 or GenBank_polysaccharide_biosynthesis_protein_CapD_Clo1313_2905
2. 4-hydroxyphenyl-4-hydroxybenzoate hydrolase (HPHBHL), EC 3.1.1.-
   4hp4hob + H2O_c <=> 4 Hydroxybenzoate c + H plus c + Quinol_c  (cytosol)
   Genes: GenBank_esterase/lipase_Clo1313_1073

Caprolactam degradation
1. Adipate-CoA ligase (ADPCOAL), EC 6.2.1.-
   ATP_c + CoA_c + Adipate + H plus c => AMP_c + Adipyl-CoA + PPi_c  (cytosol)
   Genes: GenBank_AMP__dependent_synthetase_and_ligase_Clo1313_2099 or GenBank_AMP__dependent_synthetase_and_ligase_Clo1313_1994 or GenBank_AMP__dependent_synthetase_and_ligase_Clo1313_0677 or GenBank_amino_acid_adenylation_domain_protein_Clo1313_2577

Cofactor biosynthesis: Thiamine (B1)
1. ThiS adenylyltransferase sulfur carrier protein (THISAT), EC 2.7.7.73
   cyso-sulfur-carrier-protiens (Thi-S) + ATP_c + H plus c => cpd22312_c + PPi_c  (cytosol)
   Genes: GenBank_UBA/THIF__type_NAD/FAD_binding_protein_Clo1313_0122 or GenBank_thiamine_biosynthesis_protein_ThiF_Clo1313_1629
2. Cysteine desulfurase (CYSDES), EC 2.8.1.7
   -Cys- + L Cysteine c => L Alanine c + 3-disulfanylalanine residue  (cytosol)
   Genes: GenBank_Cysteine_desulfurase_Clo1313_1150 or GenBank_cysteine_desulfurase_NifS_Clo1313_1503

thiazole biosynthesis II (aerobic bacteria)
1. thiazole synthase (rxn27289), EC 2.8.1.10
   1 deoxy D xylulose5 phosphate c + 2-ininoacetate + C-terminal Gly-NH-CH(2)-C(O)SH residue <=> 2 H2O_c + H plus c + cyso-sulfur-carrier-protiens (Thi-S) + (2R,5Z)-4-methyl-5-[2-(phosphonatooxy)ethylidene]-2,5-dihydro-1,3-thiazole-2-carboxylate  (cytosol)
   Genes: GenBank_thiazole_biosynthesis_family_protein_Clo1313_1631

molybdenum cofactor biosynthesis
1. [unnamed] (rxn44628), EC 2.7.7.80
   ATP_c + H plus c + cyso-sulfur-carrier-protiens (Thi-S) <=> PPi_c + Carboxyadenylated-MPT-synthases  (cytosol)
   Genes: GenBank_UBA/THIF__type_NAD/FAD_binding_protein_Clo1313_0122

Lipopolysaccharide Biosynthesis / Recycling
1. UDP-glucuronate C-4'' decarboxylase (UDPGDC), EC 1.1.1.305
   NAD_c + UDPglucuronate_c => CO2_c + NADH_c + UDP 4 keto pyranose c  (cytosol)
2. UDP-4''-ketopentose:UDP-4-amino-4-deoxy-L-arabinose aminotransferase (UDPKAAT), EC 2.6.1.87
   L Glutamate c + UDP 4 keto pyranose c => 2 Oxoglutarate c + uridine 5 diphospho c  (cytosol)
   Genes: GenBank_UDP__4__keto__6__deoxy__N__acetylglucosamine_4__aminotransferase_Clo1313_2894

Fatty acid synthesis
1. very-long-chain 3-oxoacyl-CoA reductase (RE0581R), EC 1.1.1.330, 1.1.1.211, 1.1.1.-
   3 Oxostearoyl CoA c + H plus c + NADPH_c => 3 Hydroxystearoyl CoA c + NADP_c  (cytosol)
   Genes: GenBank_3__oxoacyl__acyl__carrier__protein_reductase_Clo1313_1283 or GenBank_short__chain_dehydrogenase/reductase_SDR_Clo1313_2272

Geraniol degradation
1. 3-hydroxy-5-methylhex-4-enoyl-CoA hydro-lyase (MHECOAHL), EC 4.2.1.17
   (2E)-5-Methylhexa-2,4-dienoyl-CoA + H2O_c <=> 3-Hydroxy-5-methylhex-4-enoyl-CoA  (cytosol)
   Genes: GenBank_Enoyl__CoA_hydratase/isomerase_Clo1313_2312

ribose phosphorylation
1. D-ribose pyranase (RPYS), EC 5.4.9.62
   Ribose_c <=> beta-D-Ribofuranose  (cytosol)
   Genes: GenBank_RbsD_or_FucU_transport_Clo1313_1826

Methanogenesis
1. methanol:coenzyme M methyltransferase (MCMMT), EC 2.1.1.90, 2.1.1.-
   CoM_c + Methanol_c <=> H2O_c + Methyl CoM c  (cytosol)
   Genes: GenBank_methyltransferase_MtaA/CmuA_family_Clo1313_0374
2. trimethylamine:coenzyme M methyltransferase (TMAMT), EC 2.1.1.-
   CoM_c + CH33N_c <=> CH32NH_c + Methyl CoM c  (cytosol)
   Genes: GenBank_methyltransferase_MtaA/CmuA_family_Clo1313_0374 or GenBank_methyltransferase_MtaA/CmuA_family_Clo1313_0373 or GenBank_cobalamin_B12__binding_domain_protein_Clo1313_0372

Methane metabolism
1. 5,10-methylenetetrahydromethanopterin:glycine hydroxymethyltransferase (GLYHMT), EC 2.1.2.1
   H4MPT_c + L Serine c <=> Glycine_c + H2O_c + 5 10 Methylenetetrahydromethanopterin c  (cytosol)
   Genes: GenBank_Glycine_hydroxymethyltransferase_Clo1313_1155

Hydrogen production
1. Bidirectional [NiFe] Hydrogenase (Fe-H2) (H2ASE_syn), EC 1.12.1.3
   H plus c + NADPH_c => hydrogen gas + NADP_c  (cytosol)
   Genes: GenBank_biotin_and_thiamin_synthesis_associated_Clo1313_1571 or GenBank_small_GTP__binding_protein_Clo1313_2190 or GenBank_Radical_SAM_domain_protein_Clo1313_2531 or GenBank_hydrogenase,_Fe__only_Clo1313_0554 or GenBank_NADH_dehydrogenase_quinone_Clo1313_1882 or GenBank_ferredoxin_Clo1313_1883 or GenBank_hydrogenase,_Fe__only_Clo1313_1881 or GenBank_NADH__quinone_oxidoreductase,_E_subunit_Clo1313_1885

iron reduction and absorption
1. Fe2+:NAD+ oxidoreductase; (FE2OR), EC 1.16.1.7
   2 Iron (Fe3+) + NADH_c => 2 Fe2 plus c + H plus c + NAD_c  (cytosol)

Aromatic Compounds Degradation, Phenylacetyl CoA Catabolom
1. Phenylpyruvate decarboxylase (PPYRDC), EC 4.1.1.43, 4.1.1.-
   H plus c + Phenylpyruvate_c => CO2_c + alpha Tolualdehyde c  (cytosol)

Starch and sucrose metabolism
1. UDP-glucose + D-Glucose 6-phosphate => UDP + Trehalose 6-phosphate (UG6PGT), EC 2.4.1.15
   D glucose 6 phosphate c + UDP glucose c => Trehalose 6 phosphate c + UDP_c + H plus c  (cytosol)
2. Acetylornithine transaminase (UDPGP), EC 3.6.1.45, 3.6.1.8, 3.6.1.9
   UDP glucose c + H2O_c => UMP_c + Glucose 1 phosphate c + 2 H plus c  (cytosol)
   Genes: GenBank_MazG_family_protein_Clo1313_0245

Biosynthesis of unsaturated fatty acids
1. 3-oxoacyl-CoA synthase (18:0) (3OACOAS), EC 2.3.1.-, 2.3.1.199
   H plus c + Malonyl CoA c + Palmitoyl CoA c => 3 Oxostearoyl CoA c + CO2_c + CoA_c  (cytosol)

Teichoic acid biosynthesis
1. Glycerol-3-phosphate cytidylyltransferase (G3PCT), EC 2.7.7.39
   CTP_c + H plus c + Glycerol 3 phosphate c => CDPglycerol_c + PPi_c  (cytosol)

Biomass and maintenance functions
1. ATP maintenance requirement (ATPM), EC 3.6.3.1, 3.6.1.3, 3.6.1.5, 3.6.1.8, 3.6.3.10, 3.6.3.11, 3.6.3.12, 3.6.3.14, 3.6.1.15, 3.6.3.16, 3.6.3.17, 3.6.3.18, 3.6.3.19, 3.6.3.2, 3.6.3.20, 3.6.3.21, 3.6.3.22, 3.6.3.23, 3.6.3.24, 3.6.3.25, 3.6.3.26, 3.6.3.27, 3.6.3.28, 3.6.3.29, 3.6.3.3, 3.6.3.30, 3.6.3.31, 3.6.3.32, 3.6.3.33, 3.6.3.34, 3.6.3.35, 3.6.3.36, 3.6.3.37, 3.6.3.38, 3.6.3.39, 3.6.3.4, 3.6.3.40, 3.6.3.41, 3.6.3.42, 3.6.3.43, 3.6.3.44, 3.6.3.45, 3.6.3.46, 3.6.3.47, 3.6.3.48, 3.6.3.49, 3.6.3.5, 3.6.3.50, 3.6.3.51, 3.6.3.52, 3.6.3.53, 3.6.3.54, 3.6.3.6, 3.6.3.7, 3.6.3.8, 3.6.3.9, 3.6.4.1, 3.6.4.10, 3.6.4.11, 3.6.4.12, 3.6.4.13, 3.6.4.2, 3.6.4.3, 3.6.4.4, 3.6.4.5, 3.6.4.6, 3.6.4.7, 3.6.4.8, 3.6.4.9, 3.6.1.-
   ATP_c + H2O_c => ADP_c + H plus c + Phosphate_c  (cytosol)
   Genes: GenBank_NUDIX_hydrolase_Clo1313_1549 or GenBank_ribosome_small_subunit__dependent_GTPase_A_Clo1313_1662 or GenBank_maf_protein_Clo1313_2144 or GenBank_ribosome_small_subunit__dependent_GTPase_A_Clo1313_2278

sedoheptulose bisphosphate bypass
1. Phosphofructokinase (s7p) (PFK3_ppi)
   PPi_c + Sedoheptulose7 phosphate c => H plus c + Phosphate_c + Sedoheptulose 1 7 bisphosphate c  (cytosol)
   Genes: GenBank_phosphofructokinase_Clo1313_1876

Alternate Carbon and Nitrogen source, D Amino acids Metabolism
1. methionine racemase (DLMETR), EC 5.1.1.2
   D Methionine c <=> L Methionine c  (cytosol)

Redox Metabolism
1. Aldehyde dehydrogenase formaldehyde NAD (ALDD1), EC 1.2.1.46
   formaldehyde + NAD_c + H2O_c => Formate_c + NADH_c + 2 H plus c  (cytosol)

Cofactor biosynthesis: Biotin biosynthesis
1. biotin synthase (BTS6), EC 2.8.1.6
   Dethiobiotin_c + L Cysteine c + S Adenosyl L methionine c => L Alanine c + L Methionine c + biotin + 5 Deoxyadenosine c + H plus c  (cytosol)
   Genes: GenBank_biotin_synthase_Clo1313_2212 or GenBank_Radical_SAM_domain_protein_Clo1313_2531

beta-alanine biosynthesis II
1. Propanoate:CoA ligase (AMP-forming) (R00925), EC 6.2.1.1, 6.2.1.17
   ATP_c + Propionate_c <=> AMP_c + PPi_c + Propionyl CoA c  (cytosol)
   Genes: GenBank_AMP__dependent_synthetase_and_ligase_Clo1313_1686

(aminomethyl)phosphonate degradation
1. Inorganic diphosphatase (sodium translocating) (PPAna), EC 3.6.1.1
   H plus c [cytosol] + Na plus e [extracellular space] + 2 Phosphate_c [cytosol] => H2O_c [cytosol] + Na plus c [cytosol] + PPi_c [cytosol]
   Genes: GenBank_Inorganic_diphosphatase_Clo1313_0823

Transport of unknown mechanism
1. inorganic phosphate transporter (PIt)
   H plus e [extracellular space] + Phosphate_e [extracellular space] => H plus c [cytosol] + Phosphate_c [cytosol]
   Genes: GenBank_phosphate_transporter_Clo1313_0551